Pathway: Microbial metabolism in diverse environments - Halomonas alkalicola (part 1 of 2)
KEGG pathway halw01120
Organism: Halomonas alkalicola (Prokaryotes > Bacteria > other Gammaproteobacteria > Halomonas)
Derived from the reference map by orthology, which does not show that the pathway is active here.
Only part of this genome's gene assignments is listed here.
Class: Pathway map

## Methylcitrate cycle (module M00982, complete in this genome)
1. Oxaloacetate + Propanoyl-CoA <=> 2-Methylcitrate. 2-Methylcitrate + CoA <=> Propanoyl-CoA + Oxaloacetate + H2O (R00931, EC 2.3.3.5). Catalysed by 2-methylcitrate synthase: prpC (B6N23_15225).
2. 2-Methylcitrate <=> 2-Methyl-trans-aconitate. 2-Methylcitrate <=> 2-Methyl-trans-aconitate + H2O (R11263, EC 4.2.1.117). Catalysed by 2-methylcitrate dehydratase (2-methyl-trans-aconitate forming): acnD (B6N23_15230).
3. 2-Methyl-trans-aconitate <=> (Z)-But-2-ene-1,2,3-tricarboxylate (R11264, EC 5.3.3.-). Catalysed by 2-methylaconitate isomerase: prpF (B6N23_15235).
4. (Z)-But-2-ene-1,2,3-tricarboxylate <=> (2S,3R)-3-Hydroxybutane-1,2,3-tricarboxylate. (2S,3R)-3-Hydroxybutane-1,2,3-tricarboxylate <=> (Z)-But-2-ene-1,2,3-tricarboxylate + H2O (R04425, EC 4.2.1.99). Catalysed by aconitate hydratase 2 / 2-methylisocitrate dehydratase: acnB (B6N23_03315); aconitate hydratase A / 2-methylisocitrate dehydratase: acnA (B6N23_12145).
5. (2S,3R)-3-Hydroxybutane-1,2,3-tricarboxylate <=> Succinate. (2S,3R)-3-Hydroxybutane-1,2,3-tricarboxylate <=> Pyruvate + Succinate (R00409, EC 4.1.3.30). Catalysed by isocitrate/methylisocitrate lyase: B6N23_04960; methylisocitrate lyase: prpB (B6N23_15220).
6. Succinate <=> Fumarate. Quinone + Succinate <=> Hydroquinone + Fumarate (R02164, EC 1.3.5.1). Catalysed by succinate dehydrogenase flavoprotein subunit: sdhA (B6N23_05075); succinate dehydrogenase iron-sulfur subunit: B6N23_05070; succinate dehydrogenase cytochrome b subunit: sdhC (B6N23_05085); succinate dehydrogenase membrane anchor subunit: sdhD (B6N23_05080); succinate dehydrogenase flavoprotein subunit: frdA (B6N23_03685); succinate dehydrogenase iron-sulfur subunit: B6N23_03690; succinate dehydrogenase subunit C: B6N23_03695; succinate dehydrogenase subunit D: frdD (B6N23_03700).
7. Fumarate <=> (S)-Malate. (S)-Malate <=> Fumarate + H2O (R01082, EC 4.2.1.2). Catalysed by fumarate hydratase, class I: B6N23_00950.
8. (S)-Malate <=> Oxaloacetate. (S)-Malate + NAD+ <=> Oxaloacetate + NADH + H+ (R00342, EC 1.1.1.37). Catalysed by malate dehydrogenase: B6N23_14360.

## Ectoine biosynthesis, aspartate => ectoine (module M00033, complete in this genome)
1. L-Aspartate <=> 4-Phospho-L-aspartate. ATP + L-Aspartate <=> ADP + 4-Phospho-L-aspartate (R00480, EC 2.7.2.4). Catalysed by aspartate kinase: B6N23_09285, B6N23_12525.
2. 4-Phospho-L-aspartate <=> L-Aspartate 4-semialdehyde. L-Aspartate 4-semialdehyde + Orthophosphate + NADP+ <=> 4-Phospho-L-aspartate + NADPH + H+ (R02291, EC 1.2.1.11). Catalysed by aspartate-semialdehyde dehydrogenase: asd (B6N23_16730).
3. L-Aspartate 4-semialdehyde <=> L-2,4-Diaminobutanoate. L-Glutamate + L-Aspartate 4-semialdehyde <=> 2-Oxoglutarate + L-2,4-Diaminobutanoate (R06977, EC 2.6.1.76). Catalysed by diaminobutyrate-2-oxoglutarate transaminase: ectB (B6N23_00750).
4. L-2,4-Diaminobutanoate <=> N(gamma)-Acetyldiaminobutyrate. L-2,4-Diaminobutanoate + Acetyl-CoA <=> N(gamma)-Acetyldiaminobutyrate + CoA (R06978, EC 2.3.1.178). Catalysed by L-2,4-diaminobutyric acid acetyltransferase: ectA (B6N23_00755).
5. N(gamma)-Acetyldiaminobutyrate <=> Ectoine. N(gamma)-Acetyldiaminobutyrate <=> H2O + Ectoine (R06979, EC 4.2.1.108). Catalysed by L-ectoine synthase: B6N23_00745.

## Pentose phosphate pathway, non-oxidative phase, fructose-6P => ribose-5P (module M00007, complete in this genome)
1. D-Fructose 6-phosphate + D-Glyceraldehyde 3-phosphate <=> D-Erythrose 4-phosphate + D-Xylulose 5-phosphate (R01067, EC 2.2.1.1). Catalysed by transketolase: tkt (B6N23_11345).
2. D-Erythrose 4-phosphate + D-Fructose 6-phosphate <=> Sedoheptulose 7-phosphate + D-Glyceraldehyde 3-phosphate. Sedoheptulose 7-phosphate + D-Glyceraldehyde 3-phosphate <=> D-Erythrose 4-phosphate + D-Fructose 6-phosphate (R08575, EC 2.2.1.2). Catalysed by transaldolase: tal (B6N23_16065).
3. Sedoheptulose 7-phosphate + D-Glyceraldehyde 3-phosphate <=> D-Ribose 5-phosphate + D-Xylulose 5-phosphate (R01641, EC 2.2.1.1). Catalysed by transketolase: tkt.
4. D-Xylulose 5-phosphate <=> D-Ribulose 5-phosphate. D-Ribulose 5-phosphate <=> D-Xylulose 5-phosphate (R01529, EC 5.1.3.1). Catalysed by ribulose-phosphate 3-epimerase: rpe (B6N23_15095).
5. D-Ribulose 5-phosphate <=> D-Ribose 5-phosphate. D-Ribose 5-phosphate <=> D-Ribulose 5-phosphate (R01056, EC 5.3.1.6). Catalysed by ribose 5-phosphate isomerase A: rpiA (B6N23_09750).

## Entner-Doudoroff pathway, glucose-6P => glyceraldehyde-3P + pyruvate (module M00008, complete in this genome)
1. beta-D-Glucose 6-phosphate <=> D-Glucono-1,5-lactone 6-phosphate. beta-D-Glucose 6-phosphate + NADP+ <=> D-Glucono-1,5-lactone 6-phosphate + NADPH + H+ (R02736, EC 1.1.1.363, 1.1.1.49). Catalysed by glucose-6-phosphate 1-dehydrogenase: zwf (B6N23_13940).
2. D-Glucono-1,5-lactone 6-phosphate <=> 6-Phospho-D-gluconate. D-Glucono-1,5-lactone 6-phosphate + H2O <=> 6-Phospho-D-gluconate (R02035, EC 3.1.1.31). Catalysed by 6-phosphogluconolactonase: pgl (B6N23_13945).
3. 6-Phospho-D-gluconate <=> 2-Dehydro-3-deoxy-6-phospho-D-gluconate. 6-Phospho-D-gluconate <=> 2-Dehydro-3-deoxy-6-phospho-D-gluconate + H2O (R02036, EC 4.2.1.12). Catalysed by phosphogluconate dehydratase: edd (B6N23_14030).
4. 2-Dehydro-3-deoxy-6-phospho-D-gluconate <=> D-Glyceraldehyde 3-phosphate + Pyruvate (R05605, EC 4.1.2.14). Catalysed by 2-dehydro-3-deoxyphosphogluconate aldolase / (4S)-4-hydroxy-2-oxoglutarate aldolase: B6N23_13950.

## Denitrification, nitrate => nitrogen (module M00529, complete in this genome)
1. Nitrate <=> Nitrite. Nitrite + Acceptor + H2O <=> Nitrate + Reduced acceptor (R00798, EC 1.7.99.-). Catalysed by nitrate reductase gamma subunit: narI (B6N23_10720).
2. Nitrite <=> Nitric oxide. Nitric oxide + H2O + Ferricytochrome c <=> Nitrite + Ferrocytochrome c + H+ (R00783, EC 1.7.2.1). Catalysed by nitrite reductase (NO-forming) / hydroxylamine reductase: B6N23_10350. Alternatively: Nitric oxide + H2O + Oxidized azurin <=> Nitrite + Reduced azurin + H+ (R00785, EC 1.7.2.1). Catalysed by nitrite reductase (NO-forming) / hydroxylamine reductase: B6N23_10350.
3. Nitric oxide <=> Nitrous oxide. Reaction R00294.
4. Nitrous oxide <=> Nitrogen. Nitrogen + 2 Ferricytochrome c + H2O <=> Nitrous oxide + 2 Ferrocytochrome c + 2 H+ (R02804, EC 1.7.2.4). Catalysed by nitrous-oxide reductase: nosZ (B6N23_10395).

## Ectoine degradation, ectoine => aspartate (module M00919, complete in this genome)
1. Ectoine <=> N(alpha)-Acetyl-L-2,4-diaminobutyrate. Ectoine + H2O <=> N(alpha)-Acetyl-L-2,4-diaminobutyrate (R09800, EC 3.5.4.44). Catalysed by ectoine hydrolase: doeA (B6N23_13815).
2. N(alpha)-Acetyl-L-2,4-diaminobutyrate <=> L-2,4-Diaminobutanoate. N(alpha)-Acetyl-L-2,4-diaminobutyrate + H2O <=> L-2,4-Diaminobutanoate + Acetate (R09801, EC 3.5.1.125). Catalysed by N2-acetyl-L-2,4-diaminobutanoate deacetylase: doeB (B6N23_13820).
3. L-2,4-Diaminobutanoate <=> L-Aspartate 4-semialdehyde. Reaction R06977 (ectB), as in step 3 of module M00033.
4. L-Aspartate 4-semialdehyde <=> L-Aspartate. Reaction R09805.

## Phosphate acetyltransferase-acetate kinase pathway, acetyl-CoA => acetate (module M00579, complete in this genome)
1. Acetyl-CoA <=> Acetyl phosphate. Acetyl-CoA + Orthophosphate <=> CoA + Acetyl phosphate (R00230, EC 2.3.1.8). Catalysed by phosphate acetyltransferase: B6N23_11160; phosphate acetyltransferase: pta (B6N23_05640).
2. Acetyl phosphate <=> Acetate. ATP + Acetate <=> ADP + Acetyl phosphate (R00315, EC 2.7.2.1). Catalysed by acetate kinase: B6N23_05635, B6N23_11155.

## Pentose phosphate pathway (Pentose phosphate cycle) (module M00004, partly present)
1. beta-D-Glucose 6-phosphate <=> D-Glucono-1,5-lactone 6-phosphate. Reaction R02736 (zwf), as in step 1 of module M00008. Alternatively: beta-D-Glucose 6-phosphate + NAD+ <=> D-Glucono-1,5-lactone 6-phosphate + NADH + H+ (R10907, EC 1.1.1.363). Catalysed by glucose-6-phosphate 1-dehydrogenase: zwf.
2. D-Glucono-1,5-lactone 6-phosphate <=> 6-Phospho-D-gluconate. Reaction R02035 (pgl), as in step 2 of module M00008.
3. 6-Phospho-D-gluconate <=> D-Ribulose 5-phosphate. Reaction R01528 or R10221.
4. D-Ribulose 5-phosphate <=> D-Xylulose 5-phosphate. Reaction R01529 (rpe), as in step 4 of module M00007.
5. From the product of step 3: D-Ribulose 5-phosphate <=> D-Ribose 5-phosphate. Reaction R01056 (rpiA), as in step 5 of module M00007.
6. D-Ribose 5-phosphate + D-Xylulose 5-phosphate <=> Sedoheptulose 7-phosphate + D-Glyceraldehyde 3-phosphate. Reaction R01641 (tkt), as in step 3 of module M00007.
7. Sedoheptulose 7-phosphate + D-Glyceraldehyde 3-phosphate <=> D-Erythrose 4-phosphate + D-Fructose 6-phosphate. Reaction R08575 (tal), as in step 2 of module M00007.
8. D-Erythrose 4-phosphate + D-Xylulose 5-phosphate <=> D-Fructose 6-phosphate + D-Glyceraldehyde 3-phosphate. Reaction R01067 (tkt), as in step 1 of module M00007.
9. D-Fructose 6-phosphate <=> alpha-D-Glucose 6-phosphate. alpha-D-Glucose 6-phosphate <=> D-Fructose 6-phosphate (R13199, EC 5.3.1.9). Catalysed by glucose-6-phosphate isomerase: pgi (B6N23_13955), pgi (B6N23_14685).
10. alpha-D-Glucose 6-phosphate <=> beta-D-Glucose 6-phosphate (R02739, EC 5.1.3.15, 5.3.1.9). Catalysed by glucose-6-phosphate 1-epimerase: B6N23_14020; glucose-6-phosphate isomerase: pgi.

## Reductive pentose phosphate cycle (Calvin cycle) (module M00165, partly present)
1. CO2 + D-Ribulose 1,5-bisphosphate <=> 3-Phospho-D-glycerate. Reaction R00024.
2. 3-Phospho-D-glycerate <=> 3-Phospho-D-glyceroyl phosphate. ATP + 3-Phospho-D-glycerate <=> ADP + 3-Phospho-D-glyceroyl phosphate (R01512, EC 2.7.2.3). Catalysed by phosphoglycerate kinase: B6N23_11320.
3. 3-Phospho-D-glyceroyl phosphate <=> D-Glyceraldehyde 3-phosphate. D-Glyceraldehyde 3-phosphate + Orthophosphate + NAD+ <=> 3-Phospho-D-glyceroyl phosphate + NADH + H+ (R01061, EC 1.2.1.12). Catalysed by glyceraldehyde 3-phosphate dehydrogenase (phosphorylating): gap (B6N23_03950), gap (B6N23_13970), B6N23_16615.
4. D-Glyceraldehyde 3-phosphate <=> Glycerone phosphate (R01015, EC 5.3.1.1). Catalysed by triosephosphate isomerase (TIM): tpiA (B6N23_04005), tpiA (B6N23_09155).
5. D-Glyceraldehyde 3-phosphate + Glycerone phosphate <=> D-Fructose 1,6-bisphosphate. D-Fructose 1,6-bisphosphate <=> Glycerone phosphate + D-Glyceraldehyde 3-phosphate (R01068, EC 4.1.2.13). Catalysed by fructose-bisphosphate aldolase, class II: fba (B6N23_11315).
6. D-Fructose 1,6-bisphosphate <=> D-Fructose 6-phosphate. Reaction R00762.
7. D-Fructose 6-phosphate + D-Glyceraldehyde 3-phosphate <=> D-Erythrose 4-phosphate + D-Xylulose 5-phosphate. Reaction R01067 (tkt), as in step 1 of module M00007.
8. D-Erythrose 4-phosphate + Glycerone phosphate <=> Sedoheptulose 1,7-bisphosphate. Sedoheptulose 1,7-bisphosphate <=> Glycerone phosphate + D-Erythrose 4-phosphate (R01829, EC 4.1.2.13). Catalysed by fructose-bisphosphate aldolase, class II: fba.
9. From the product of step 7: D-Erythrose 4-phosphate + D-Fructose 6-phosphate <=> Sedoheptulose 7-phosphate + D-Glyceraldehyde 3-phosphate. Reaction R08575 (tal), as in step 2 of module M00007.
10. From the product of step 8: Sedoheptulose 1,7-bisphosphate <=> Sedoheptulose 7-phosphate. Reaction R01845.
11. Sedoheptulose 7-phosphate + D-Glyceraldehyde 3-phosphate <=> D-Ribose 5-phosphate + D-Xylulose 5-phosphate. Reaction R01641 (tkt), as in step 3 of module M00007.
12. D-Ribose 5-phosphate <=> D-Ribulose 5-phosphate. Reaction R01056 (rpiA), as in step 5 of module M00007.
13. From the product of step 11: D-Xylulose 5-phosphate <=> D-Ribulose 5-phosphate. Reaction R01529 (rpe), as in step 4 of module M00007.
14. D-Ribulose 5-phosphate <=> D-Ribulose 1,5-bisphosphate. Reaction R01523.

## Reductive citrate cycle (Arnon-Buchanan cycle) (module M00173, partly present)
1. Acetyl-CoA <=> Pyruvate. Reaction R01196 or R10866.
2. Pyruvate <=> Phosphoenolpyruvate. ATP + Pyruvate + H2O <=> AMP + Phosphoenolpyruvate + Orthophosphate (R00199, EC 2.7.9.2). Catalysed by pyruvate, water dikinase: ppsA (B6N23_03335).
3. Phosphoenolpyruvate <=> Oxaloacetate. Orthophosphate + Oxaloacetate <=> H2O + Phosphoenolpyruvate + CO2 (R00345, EC 4.1.1.31). Catalysed by phosphoenolpyruvate carboxylase: ppc (B6N23_03460).
4. Oxaloacetate <=> (S)-Malate. Reaction R00342 (B6N23_14360), as in step 8 of module M00982.
5. (S)-Malate <=> Fumarate. Reaction R01082 (B6N23_00950), as in step 7 of module M00982.
6. Fumarate <=> Succinate. Reaction R02164 (sdhA, B6N23_05070, sdhC, sdhD, frdA, B6N23_03690, B6N23_03695, frdD), as in step 6 of module M00982.
7. Succinate <=> Succinyl-CoA. ATP + Succinate + CoA <=> ADP + Orthophosphate + Succinyl-CoA (R00405, EC 6.2.1.5). Catalysed by succinyl-CoA synthetase alpha subunit: sucD (B6N23_05045); succinyl-CoA synthetase beta subunit: sucC (B6N23_05050).
8. Succinyl-CoA <=> 2-Oxoglutarate. Reaction R01197.
9. 2-Oxoglutarate <=> Isocitrate. Isocitrate + NADP+ <=> 2-Oxoglutarate + CO2 + NADPH + H+ (R00267, EC 1.1.1.42). Catalysed by isocitrate dehydrogenase: B6N23_04920, B6N23_06085.
10. Isocitrate <=> cis-Aconitate. Isocitrate <=> cis-Aconitate + H2O (R01900, EC 4.2.1.3). Catalysed by aconitate hydratase: acnA; aconitate hydratase 2 / 2-methylisocitrate dehydratase: acnB.
11. cis-Aconitate <=> Citrate. Citrate <=> cis-Aconitate + H2O (R01325, EC 4.2.1.3). Catalysed by aconitate hydratase: acnA; aconitate hydratase 2 / 2-methylisocitrate dehydratase: acnB.
12. Citrate <=> (3S)-Citryl-CoA. Reaction R01322.
13. (3S)-Citryl-CoA <=> Oxaloacetate + Acetyl-CoA. Reaction R00354.

## Lysine degradation, bacteria, L-lysine => glutarate => succinate/acetyl-CoA (module M00957, partly present)
1. L-Lysine <=> 5-Aminopentanamide. Reaction R00449.
2. 5-Aminopentanamide <=> 5-Aminopentanoate. Reaction R02273.
3. 5-Aminopentanoate <=> 5-Oxopentanoate. 5-Aminopentanoate + 2-Oxoglutarate <=> 5-Oxopentanoate + L-Glutamate (R02274, EC 2.6.1.48). Catalysed by 4-aminobutyrate aminotransferase / (S)-3-amino-2-methylpropionate transaminase / 5-aminovalerate transaminase: gabT (B6N23_13305); 5-aminovalerate/4-aminobutyrate aminotransferase: gabT (B6N23_05000).
4. 5-Oxopentanoate <=> Glutarate. 5-Oxopentanoate + NAD+ + H2O <=> Glutarate + NADH + H+ (R02401, EC 1.2.1.20). Catalysed by succinate-semialdehyde dehydrogenase / glutarate-semialdehyde dehydrogenase: B6N23_13300.
5. Glutarate + 2-Oxoglutarate <=> (S)-2-Hydroxyglutarate + Succinate. Glutarate + 2-Oxoglutarate + Oxygen <=> (S)-2-Hydroxyglutarate + Succinate + CO2 (R12216, EC 1.14.11.64). Catalysed by glutarate dioxygenase: glaH (B6N23_13310).
6. (S)-2-Hydroxyglutarate <=> 2-Oxoglutarate. (S)-2-Hydroxyglutarate + Quinone <=> 2-Oxoglutarate + Hydroquinone (R12217, EC 1.1.5.13). Catalysed by (S)-2-hydroxyglutarate dehydrogenase: lhgO (B6N23_13315).
7. From the product of step 4: Glutarate <=> Glutaryl-CoA. Reaction R13035.
8. Glutaryl-CoA <=> Crotonoyl-CoA. Reaction R02488.
9. Crotonoyl-CoA <=> (S)-3-Hydroxybutanoyl-CoA. (S)-3-Hydroxybutanoyl-CoA <=> Crotonoyl-CoA + H2O (R03026, EC 4.2.1.17). Catalysed by 3-hydroxyacyl-CoA dehydrogenase / enoyl-CoA hydratase / 3-hydroxybutyryl-CoA epimerase / enoyl-CoA isomerase: fadB (B6N23_15355).
10. (S)-3-Hydroxybutanoyl-CoA <=> Acetoacetyl-CoA. (S)-3-Hydroxybutanoyl-CoA + NAD+ <=> Acetoacetyl-CoA + NADH + H+ (R01975, EC 1.1.1.35). Catalysed by 3-hydroxyacyl-CoA dehydrogenase / enoyl-CoA hydratase / 3-hydroxybutyryl-CoA epimerase / enoyl-CoA isomerase: fadB.
11. Acetoacetyl-CoA <=> Acetyl-CoA. 2 Acetyl-CoA <=> CoA + Acetoacetyl-CoA (R00238, EC 2.3.1.16, 2.3.1.9). Catalysed by acetyl-CoA C-acetyltransferase: B6N23_06095, B6N23_09100, bktB (B6N23_11005), B6N23_16120; acetyl-CoA acyltransferase: fadA (B6N23_15360).

## Formaldehyde assimilation, serine pathway (module M00346, partly present)
1. Glycine <=> L-Serine. 5,10-Methylenetetrahydrofolate + Glycine + H2O <=> Tetrahydrofolate + L-Serine (R00945, EC 2.1.2.1). Catalysed by glycine hydroxymethyltransferase: glyA (B6N23_10850), glyA (B6N23_14170).
2. L-Serine <=> Hydroxypyruvate. Reaction R00588.
3. Hydroxypyruvate <=> D-Glycerate. D-Glycerate + NAD+ <=> Hydroxypyruvate + NADH + H+ (R01388, EC 1.1.1.29, 1.1.1.81). Catalysed by glycerate dehydrogenase: B6N23_00900; glyoxylate/hydroxypyruvate reductase: B6N23_13810.
4. D-Glycerate <=> 2-Phospho-D-glycerate. D-Glycerate + ATP <=> 2-Phospho-D-glycerate + ADP (R08572, EC 2.7.1.165). Catalysed by glycerate 2-kinase: B6N23_08185; glycerate 2-kinase: B6N23_13610.
5. 2-Phospho-D-glycerate <=> Phosphoenolpyruvate. 2-Phospho-D-glycerate <=> Phosphoenolpyruvate + H2O (R00658, EC 4.2.1.11). Catalysed by enolase 1/2/3: eno (B6N23_03960), eno (B6N23_12490).
6. Phosphoenolpyruvate <=> Oxaloacetate. Reaction R00345 (ppc), as in step 3 of module M00173.
7. Oxaloacetate <=> (S)-Malate. Reaction R00342 (B6N23_14360), as in step 8 of module M00982.
8. (S)-Malate <=> L-Malyl-CoA. Reaction R01256.
9. L-Malyl-CoA <=> Glyoxylate. Reaction R00473.
10. Glyoxylate <=> Glycine. Reaction R00588.

## Further reactions
Acetyl-CoA <=> Malonyl-CoA. ATP + Acetyl-CoA + HCO3- <=> ADP + Orthophosphate + Malonyl-CoA (R00742, EC 6.4.1.2). Catalysed by acetyl-CoA carboxylase, biotin carboxylase subunit: accC (B6N23_16370); acetyl-CoA carboxylase carboxyl transferase subunit alpha: accA (B6N23_12280); acetyl-CoA carboxylase carboxyl transferase subunit beta: accD (B6N23_16765); acetyl-CoA carboxylase biotin carboxyl carrier protein: accB (B6N23_16375).
3-Hydroxypropionyl-CoA <=> Propenoyl-CoA. 3-Hydroxypropionyl-CoA <=> Propenoyl-CoA + H2O (R03045, EC 4.2.1.17). Catalysed by 3-hydroxyacyl-CoA dehydrogenase / enoyl-CoA hydratase / 3-hydroxybutyryl-CoA epimerase / enoyl-CoA isomerase: fadB.
Acetoacetyl-CoA <=> (R)-3-Hydroxybutanoyl-CoA. (R)-3-Hydroxybutanoyl-CoA + NADP+ <=> Acetoacetyl-CoA + NADPH + H+ (R01977, EC 1.1.1.36). Catalysed by acetoacetyl-CoA reductase: phbB (B6N23_08005).
Oxaloacetate + Acetyl-CoA <=> Citrate. Citrate + CoA <=> Acetyl-CoA + H2O + Oxaloacetate (R00351, EC 2.3.3.1, 2.3.3.5). Catalysed by citrate synthase: gltA (B6N23_05090); 2-methylcitrate synthase: prpC.
Isocitrate <=> Oxalosuccinate. Isocitrate + NADP+ <=> Oxalosuccinate + NADPH + H+ (R01899, EC 1.1.1.42). Catalysed by isocitrate dehydrogenase: B6N23_04920, B6N23_06085.
Oxalosuccinate <=> 2-Oxoglutarate. Oxalosuccinate <=> 2-Oxoglutarate + CO2 (R00268, EC 1.1.1.42). Catalysed by isocitrate dehydrogenase: B6N23_04920, B6N23_06085.
2-Oxoglutarate <=> L-Glutamate. L-Glutamate + NADP+ + H2O <=> 2-Oxoglutarate + Ammonia + NADPH + H+ (R00248, EC 1.4.1.13, 1.4.1.4). Catalysed by glutamate dehydrogenase (NADP+): gdhA (B6N23_15270); glutamate synthase (NADPH) large chain: gltB (B6N23_12470).
L-Lysine <=> D-Lysine (R00460, EC 5.1.1.10). Catalysed by amino-acid racemase: B6N23_03020.
5-Carboxy-2-pentenoyl-CoA <=> (3S)-3-Hydroxyadipyl-CoA. 5-Carboxy-2-pentenoyl-CoA + H2O <=> (3S)-3-Hydroxyadipyl-CoA (R06942, EC 4.2.1.17). Catalysed by 3-hydroxyacyl-CoA dehydrogenase / enoyl-CoA hydratase / 3-hydroxybutyryl-CoA epimerase / enoyl-CoA isomerase: fadB.
(3S)-3-Hydroxyadipyl-CoA <=> 3-Oxoadipyl-CoA. (3S)-3-Hydroxyadipyl-CoA + NAD+ <=> 3-Oxoadipyl-CoA + NADH + H+ (R06941, EC 1.1.1.35). Catalysed by 3-hydroxyacyl-CoA dehydrogenase / enoyl-CoA hydratase / 3-hydroxybutyryl-CoA epimerase / enoyl-CoA isomerase: fadB.
3-Oxoadipyl-CoA <=> Succinyl-CoA. Succinyl-CoA + Acetyl-CoA <=> CoA + 3-Oxoadipyl-CoA (R00829, EC 2.3.1.16). Catalysed by acetyl-CoA acyltransferase: fadA.
Acetate <=> Acetyl-CoA. ATP + Acetate + CoA <=> AMP + Diphosphate + Acetyl-CoA (R00235, EC 6.2.1.1). Catalysed by acetyl-CoA synthetase: B6N23_16130.
Formate + Tetrahydrofolate <=> 10-Formyltetrahydrofolate. Tetrahydrofolate + Formate + ATP <=> ADP + Orthophosphate + 10-Formyltetrahydrofolate (R00943, EC 6.3.4.3). Catalysed by formate--tetrahydrofolate ligase: B6N23_12955.
10-Formyltetrahydrofolate <=> 5,10-Methenyltetrahydrofolate. 5,10-Methenyltetrahydrofolate + H2O <=> 10-Formyltetrahydrofolate + H+ (R01655, EC 3.5.4.9). Catalysed by methylenetetrahydrofolate dehydrogenase (NADP+) / methenyltetrahydrofolate cyclohydrolase: folD (B6N23_02435).
5,10-Methenyltetrahydrofolate <=> 5,10-Methylenetetrahydrofolate. 5,10-Methylenetetrahydrofolate + NADP+ <=> 5,10-Methenyltetrahydrofolate + NADPH (R01220, EC 1.5.1.5). Catalysed by methylenetetrahydrofolate dehydrogenase (NADP+) / methenyltetrahydrofolate cyclohydrolase: folD.
5,10-Methylenetetrahydrofolate <=> 5-Methyltetrahydrofolate. 5-Methyltetrahydrofolate + NAD+ <=> 5,10-Methylenetetrahydrofolate + NADH + H+ (R07168, EC 1.5.1.54). Catalysed by methylenetetrahydrofolate reductase (NADH): metF (B6N23_11365).
(2R)-3-Sulfolactate <=> 3-Sulfopyruvate. (2R)-3-Sulfolactate + NAD+ <=> 3-Sulfopyruvate + NADH + H+ (R07136, EC 1.1.1.37). Catalysed by malate dehydrogenase: B6N23_14360.
3-Oxopropanoate <=> Acetyl-CoA. 3-Oxopropanoate + CoA + NAD+ <=> Acetyl-CoA + CO2 + NADH + H+ (R00705, EC 1.2.1.18, 1.2.1.27). Catalysed by malonate-semialdehyde dehydrogenase (acetylating) / methylmalonate-semialdehyde dehydrogenase: B6N23_06035, B6N23_08645.
3-Oxopropanoate <=> Acetyl-CoA. 3-Oxopropanoate + CoA + NADP+ <=> Acetyl-CoA + CO2 + NADPH + H+ (R00706, EC 1.2.1.18). Catalysed by malonate-semialdehyde dehydrogenase (acetylating) / methylmalonate-semialdehyde dehydrogenase: B6N23_06035, B6N23_08645.
D-Fructose 6-phosphate <=> D-Fructose 1,6-bisphosphate. ATP + D-Fructose 6-phosphate <=> ADP + D-Fructose 1,6-bisphosphate (R00756, EC 2.7.1.11). Catalysed by ATP-dependent phosphofructokinase / diphosphate-dependent phosphofructokinase: B6N23_16400.
Oxaloacetate <=> Phosphoenolpyruvate. ATP + Oxaloacetate <=> ADP + Phosphoenolpyruvate + CO2 (R00341, EC 4.1.1.49). Catalysed by phosphoenolpyruvate carboxykinase (ATP): B6N23_14325.
(S)-Malate <=> Pyruvate + CO2. (S)-Malate + NADP+ <=> Pyruvate + CO2 + NADPH + H+ (R00216, EC 1.1.1.40). Catalysed by malate dehydrogenase (oxaloacetate-decarboxylating)(NADP+): B6N23_12420.
